succinateanerobicNO3 (SBRG/MetPath): Inorganic Ion Transport and Metabolism
Organism: Escherichia coli str. K-12 substr. MG1655
112 reactions and 82 genes.

1. Silver transport out via proton antiport (AGt3)
   Silver [cytosol] + H+ [extracellular space] → H+ [cytosol] + Silver [extracellular space]
   Genes: cusC [b0572] and cusF [b0573] and cusB [b0574] and cusA [b0575]

2. Aerobactin reductase (ARBTNR1)
   2 Aerobactin + FADH2 → 2 Aerobactin minus Fe3 + FAD + 2 Fe2+ + 2 H+  (cytosol)

3. Aerobactin secretion (to periplasm) (ARBTNtpp)
   Aerobactin minus Fe3 [cytosol] + H+ [periplasm] → H+ [cytosol] + Aerobactin minus Fe3 [periplasm]

4. Iron (Fe+2) transport out via proton antiport (periplasm) (FE2t3pp)
   Fe2+ [cytosol] + H+ [periplasm] → H+ [cytosol] + Fe2+ [periplasm]
   Genes: fieF [b3915]

5. Iron (II) transport via ABC system (periplasm) (FE2abcpp)
   ATP [cytosol] + H2O [cytosol] + Fe2+ [periplasm] → ADP [cytosol] + Fe2+ [cytosol] + H+ [cytosol] + Phosphate [cytosol]
   Genes: feoB [b3409]

6. Iron (II) transport in via proton symport (periplasm) (FE2t2pp)
   Fe2+ [periplasm] + H+ [periplasm] → Fe2+ [cytosol] + H+ [cytosol]
   Genes: mntH [b2392]

7. Iron (+2) transport in via permease (no H+) (FE2tpp)
   Fe2+ [periplasm] → Fe2+ [cytosol]
   Genes: zupT [b3040]

8. Ferroxidase (FEROpp), EC 1.16.3.1
   4 Fe2+ + 4 H+ + O2 → 4 Fe3+ + 2 H2O  (periplasm)
   Genes: cueO [b0123]

9. Iron (III) transport via ABC system (periplasm to cytoplasm) (FE3abcpp), EC 3.6.3.30
   ATP [cytosol] + H2O [cytosol] + Fe3+ [periplasm] → ADP [cytosol] + Fe3+ [cytosol] + H+ [cytosol] + Phosphate [cytosol]

10. Aerobactin reductase (ARBTNR2)
   2 Aerobactin + Reduced FMN → 2 Aerobactin minus Fe3 + 2 Fe2+ + FMN + 2 H+  (cytosol)

11. Aerobactin reductase (ARBTNR3)
   2 Aerobactin + Reduced riboflavin → 2 Aerobactin minus Fe3 + 2 Fe2+ + 2 H+ + Riboflavin  (cytosol)

12. Aerobactin Fe-loading reaction (spontaneous) (ARBTNexs)
   Aerobactin minus Fe3 + Fe3+ → Aerobactin  (extracellular space)
   Genes: none (spontaneous)

13. Calcium (Ca+2) transport out via proton antiport (periplasm) (CA2t3pp)
   Calcium [cytosol] + H+ [periplasm] → H+ [cytosol] + Calcium [periplasm]
   Genes: chaA [b1216]

14. Calcium / sodium antiporter (1:1) (CAt6pp)
   Calcium [cytosol] + Sodium [periplasm] ⇌ Sodium [cytosol] + Calcium [periplasm]
   Genes: yrbG [b3196]

15. Chloride transport out via proton antiport (2:1) (periplasm) (CLt3_2pp)
   H+ [cytosol] + 2 Chloride [periplasm] → 2 Chloride [cytosol] + H+ [periplasm]
   Genes: clcA [b0155] or clcB [b1592]

16. Coprogen(Fe(III)) reductase (CPGNR1)
   2 Coprogen + FADH2 → 2 Coprogen unloaded (no Fe(III)) + FAD + 2 Fe2+ + 2 H+  (cytosol)

17. Coprogen unloaded secretion (CPGNUtpp)
   Coprogen unloaded (no Fe(III)) [cytosol] + H+ [periplasm] → H+ [cytosol] + Coprogen unloaded (no Fe(III)) [periplasm]

18. Coprogen unloaded secretion (extracellular) (CPGNUtex)
   Coprogen unloaded (no Fe(III)) [periplasm] + H+ [periplasm] → H+ [cytosol] + Coprogen unloaded (no Fe(III)) [extracellular space]

19. Coprogen Fe-loading reaction (spontaneaous) (CPGNexs)
   Coprogen unloaded (no Fe(III)) + Fe3+ → Coprogen  (extracellular space)
   Genes: none (spontaneous)

20. Coprogen(Fe(III)) reductase (CPGNR2)
   2 Coprogen + Reduced FMN → 2 Coprogen unloaded (no Fe(III)) + 2 Fe2+ + FMN + 2 H+  (cytosol)

21. Coprogen(Fe(III)) reductase (CPGNR3)
   2 Coprogen + Reduced riboflavin → 2 Coprogen unloaded (no Fe(III)) + 2 Fe2+ + 2 H+ + Riboflavin  (cytosol)

22. Copper (Cu +1) ABC transporter (periplasm) (CU1abcpp), EC 3.6.3.54
   ATP [cytosol] + Cu+ [cytosol] + H2O [cytosol] → ADP [cytosol] + H+ [cytosol] + Phosphate [cytosol] + Cu+ [periplasm]
   Genes: copA [b0484]

23. Cuprous Oxidase (Cu+1) (CU1Opp), EC 1.16.3
   4 Cu+ + 4 H+ + O2 → 4 Cu2+ + 2 H2O  (periplasm)
   Genes: cueO [b0123]

24. Copper transport in via permease (no H+) (CU2tpp)
   Cu2+ [periplasm] → Cu2+ [cytosol]
   Genes: zupT [b3040]

25. Copper (Cu+2) ABC transporter (periplasm) (CU2abcpp), EC 3.6.3, 3.6.3.4
   ATP [cytosol] + Cu2+ [cytosol] + H2O [cytosol] → ADP [cytosol] + H+ [cytosol] + Phosphate [cytosol] + Cu2+ [periplasm]
   Genes: zntA [b3469]

26. Cyanide sulfurtransferase (periplasmic) (CYANSTpp), EC 2.8.1.1
   Hydrogen cyanide + Thiosulfate → H+ + Sulfite + Thiocyanate  (periplasm)
   Genes: pspE [b1308]

27. FMNH2-dependent monooxygenase (FDMO), EC 1.14.14.5
   Reduced FMN + Isethionic acid + O2 → FMN + Glycolaldehyde + H+ + H2O + Sulfite  (cytosol)
   Genes: ssuD [b0935]

28. FMNH2-dependent monooxygenase (methanesulfonate) (FDMO2), EC 1.14.14.34, 1.14.14.5, 1.14.14.
   Reduced FMN + Methanesulfonate + O2 → Formaldehyde + FMN + H+ + H2O + Sulfite  (cytosol)
   Genes: ssuD [b0935]

29. FMNH2-dependent monooxygenase (ethanesulfonate) (FDMO3)
   Ethanesulfonate + Reduced FMN + O2 → Acetaldehyde + FMN + H+ + H2O + Sulfite  (cytosol)
   Genes: ssuD [b0935]

30. FMNH2-dependent monooxygenase (butanesulfonate) (FDMO4), EC 1.14.14.5
   Butanesulfonate + Reduced FMN + O2 → Butanal + FMN + H+ + H2O + Sulfite  (cytosol)
   Genes: ssuD [b0935]

31. FMNH2-dependent monooxygenase (sulfoacetate) (FDMO6)
   Reduced FMN + O2 + Sulfoacetate → FMN + Glyoxylate + H+ + H2O + Sulfite  (cytosol)
   Genes: ssuD [b0935]

32. Iron transport from ferric-dicitrate via ABC system (periplasm) (FE3DCITabcpp)
   ATP [cytosol] + H2O [cytosol] + Fe(III)dicitrate [periplasm] → ADP [cytosol] + 2 Citrate [cytosol] + Fe3+ [cytosol] + H+ [cytosol] + Phosphate [cytosol]
   Genes: fecB [b4290] and fecC [b4289] and fecD [b4288] and fecE [b4287]

33. Ferric 2,3-dihydroxybenzoylserine transport via ABC system (periplasm) (FE3DHBZSabcpp)
   ATP [cytosol] + H2O [cytosol] + Ferric 2,3-dihydroxybenzoylserine [periplasm] → ADP [cytosol] + Ferric 2,3-dihydroxybenzoylserine [cytosol] + H+ [cytosol] + Phosphate [cytosol]
   Genes: fepB [b0592] and fepC [b0588] and fepD [b0590] and fepG [b0589]

34. Release of Fe(III) from ferric 2,3-dihydroxybenzoylserine (FE3DHBZR)
   Ferric 2,3-dihydroxybenzoylserine → 2,3-dihydroxybenzoylserine + Fe3+  (cytosol)

35. Ferric-dicitrate transport via ABC system (periplasm) (FE3HOXabcpp)
   ATP [cytosol] + H2O [cytosol] + Fe(III)hydroxamate [periplasm] → ADP [cytosol] + Fe(III)hydroxamate [cytosol] + H+ [cytosol] + Phosphate [cytosol]
   Genes: fhuB [b0153] and fhuC [b0151] and fhuD [b0152]

36. Fe(III)hydroxamate reductase (FE3HOXR1)
   FADH2 + 2 Fe(III)hydroxamate → FAD + 2 Fe2+ + 2 Fe(III)hydoxamate, unloaded + 2 H+  (cytosol)

37. Fe(III)hydroxamate unloaded secretion (FE3HOXUtex)
   Fe(III)hydoxamate, unloaded [cytosol] + H+ [periplasm] → H+ [cytosol] + Fe(III)hydoxamate, unloaded [periplasm]

38. Fe(III)hydroxamate unloaded secretion (extracellular) (FE3HOXUtpp)
   Fe(III)hydoxamate, unloaded [periplasm] + H+ [periplasm] → H+ [cytosol] + Fe(III)hydoxamate, unloaded [extracellular space]

39. Fe(III) hydroxamate Fe-loading reaction (spontaneaous) (FE3HOXexs)
   Fe3+ + Fe(III)hydoxamate, unloaded → Fe(III)hydroxamate  (extracellular space)
   Genes: none (spontaneous)

40. Fe(III)hydroxamate reductase (FE3HOXR2)
   2 Fe(III)hydroxamate + Reduced FMN → 2 Fe2+ + 2 Fe(III)hydoxamate, unloaded + FMN + 2 H+  (cytosol)

41. Fe(III)hydroxamate reductase (FE3HOXR3)
   2 Fe(III)hydroxamate + Reduced riboflavin → 2 Fe2+ + 2 Fe(III)hydoxamate, unloaded + 2 H+ + Riboflavin  (cytosol)

42. Ferrichrome transport via ABC system (periplasm) (FECRMabcpp), EC 3.6.3.34
   ATP [cytosol] + H2O [cytosol] + Ferrichrome [periplasm] → ADP [cytosol] + Ferrichrome [cytosol] + H+ [cytosol] + Phosphate [cytosol]
   Genes: fhuB [b0153] and fhuC [b0151] and fhuD [b0152]

43. Ferrichrome reductase (FECRMR1)
   FADH2 + 2 Ferrichrome → FAD + 2 Fe2+ + 2 Ferrichrome minus Fe(III) + 2 H+  (cytosol)

44. Ferrichrome (minus Fe) secretion (to periplasm) (FECRMUtpp)
   Ferrichrome minus Fe(III) [cytosol] + H+ [periplasm] → H+ [cytosol] + Ferrichrome minus Fe(III) [periplasm]

45. Ferrichrome (minus Fe) secretion (to extracellular) (FECRMUtex)
   Ferrichrome minus Fe(III) [periplasm] + H+ [periplasm] → H+ [cytosol] + Ferrichrome minus Fe(III) [extracellular space]

46. Ferrichrome Fe(III)-loading reaction (spontaneous) (FECRMexs)
   Fe3+ + Ferrichrome minus Fe(III) → Ferrichrome  (extracellular space)
   Genes: none (spontaneous)

47. Ferrichrome reductase (FECRMR2)
   2 Ferrichrome + Reduced FMN → 2 Fe2+ + 2 Ferrichrome minus Fe(III) + FMN + 2 H+  (cytosol)

48. Ferrichrome reductase (FECRMR3)
   2 Ferrichrome + Reduced riboflavin → 2 Fe2+ + 2 Ferrichrome minus Fe(III) + 2 H+ + Riboflavin  (cytosol)

49. Fe-enterobactin transport via ABC system (periplasm) (FEENTERabcpp), EC 3.6.3.34
   ATP [cytosol] + H2O [cytosol] + Fe-enterobactin [periplasm] → ADP [cytosol] + Fe-enterobactin [cytosol] + H+ [cytosol] + Phosphate [cytosol]
   Genes: fepB [b0592] and fepC [b0588] and fepD [b0590] and fepG [b0589]

50. Enterochelin Esterase (Fe containing) (ENTERES2)
   Fe-enterobactin + 3 H2O → 3 2,3-dihydroxybenzoylserine + Fe3+ + 3 H+  (cytosol)
   Genes: fes [b0585]

51. Fe-enterobactin reduction (Fe(III)-unloading) (FEENTERR1)
   FADH2 + 2 Fe-enterobactin → 2 Enterochelin + FAD + 2 Fe2+ + 2 H+  (cytosol)

52. Enterochelin Esterase (ENTERES), EC 3.1.1
   Enterochelin + 3 H2O → 3 2,3-dihydroxybenzoylserine + 3 H+  (cytosol)
   Genes: fes [b0585]

53. Fe-enterobactin reduction (Fe(III)-unloading) (FEENTERR2)
   2 Fe-enterobactin + Reduced FMN → 2 Enterochelin + 2 Fe2+ + FMN + 2 H+  (cytosol)

54. Fe-enterobactin reduction (Fe(III)-unloading) (FEENTERR3)
   2 Fe-enterobactin + Reduced riboflavin → 2 Enterochelin + 2 Fe2+ + 2 H+ + Riboflavin  (cytosol)

55. Enterochelin transport (secretion periplasm) (FEENTERtex)
   Enterochelin [periplasm] + H+ [periplasm] → H+ [cytosol] + Enterochelin [extracellular space]
   Genes: tolC [b3035]

56. Enterobactin Fe(III) binding (spontaneous) (FEENTERexs)
   Enterochelin + Fe3+ → Fe-enterobactin  (extracellular space)
   Genes: none (spontaneous)

57. Ferroxamine transport via ABC system (periplasm) (FEOXAMabcpp)
   ATP [cytosol] + H2O [cytosol] + Ferroxamine [periplasm] → ADP [cytosol] + Ferroxamine [cytosol] + H+ [cytosol] + Phosphate [cytosol]
   Genes: fhuB [b0153] and fhuC [b0151] and fhuD [b0152]

58. Ferroxamine reductase (FEOXAMR1)
   FADH2 + 2 Ferroxamine → FAD + 2 Fe2+ + 2 Ferroxamine minus Fe(3) + 2 H+  (cytosol)
   Genes: fhuF [b4367]

59. Ferroxamine (minus Fe3) secretion (to periplasm) (FEOXAMUtpp)
   Ferroxamine minus Fe(3) [cytosol] + H+ [periplasm] → H+ [cytosol] + Ferroxamine minus Fe(3) [periplasm]

60. Ferroxamine (minus Fe3) secretion (to extracellular) (FEOXAMUtex)
   Ferroxamine minus Fe(3) [periplasm] + H+ [periplasm] → H+ [cytosol] + Ferroxamine minus Fe(3) [extracellular space]

61. Ferroxamine Fe3-loading reaction (spontaneous) (FEOXAMexs)
   Fe3+ + Ferroxamine minus Fe(3) → Ferroxamine  (extracellular space)
   Genes: none (spontaneous)

62. Ferroxamine reductase (FEOXAMR2)
   2 Ferroxamine + Reduced FMN → 2 Fe2+ + 2 Ferroxamine minus Fe(3) + FMN + 2 H+  (cytosol)
   Genes: fhuF [b4367]

63. Ferroxamine reductase (FEOXAMR3)
   2 Ferroxamine + Reduced riboflavin → 2 Fe2+ + 2 Ferroxamine minus Fe(3) + 2 H+ + Riboflavin  (cytosol)
   Genes: fhuF [b4367]

64. Hydrogen sulfide oxidation (H2SO)
   Hydrogen sulfide + 2 O2 → 2 H+ + Sulfate  (cytosol)

65. Mercury (Hg+2) ABC transporter (periplasm) (HG2abcpp)
   ATP [cytosol] + H2O [cytosol] + Hg2+ [cytosol] → ADP [cytosol] + H+ [cytosol] + Phosphate [cytosol] + Hg2+ [periplasm]
   Genes: zntA [b3469]

66. Mercury (Hg+2) transport out via proton antiport (periplasm) (HG2t3pp)
   Hg2+ [cytosol] + H+ [periplasm] → H+ [cytosol] + Hg2+ [periplasm]
   Genes: fieF [b3915]

67. Magnesium (Mg+2) transport in/out via proton antiport (periplasm) (MG2t3_2pp)
   2 H+ [cytosol] + Magnesium [periplasm] ⇌ Magnesium [cytosol] + 2 H+ [periplasm]

68. Magnesium (+2) transport in via diffusion (MG2tpp)
   Magnesium [periplasm] → Magnesium [cytosol]
   Genes: corA [b3816]

69. Magnesium (Mg+2) ABC transporter (ubtake, periplasm) (MG2uabcpp), EC 3.6.3.2
   ATP [cytosol] + H2O [cytosol] + Magnesium [periplasm] → ADP [cytosol] + H+ [cytosol] + Magnesium [cytosol] + Phosphate [cytosol]
   Genes: mgtA [b4242]

70. Molybdate transport via ABC system (periplasm) (MOBDabcpp), EC 3.6.3.29
   ATP [cytosol] + H2O [cytosol] + Molybdate [periplasm] → ADP [cytosol] + H+ [cytosol] + Molybdate [cytosol] + Phosphate [cytosol]
   Genes: (modA [b0763] and modB [b0764] and modC [b0765]) or (cysA [b2422] and cysU [b2424] and cysW [b2423] and sbp [b3917]) or (cysA [b2422] and cysP [b2425] and cysU [b2424] and cysW [b2423])

71. Nitrious oxide transport (diffusion) (N2Otpp)
   Nitrous oxide [periplasm] ⇌ Nitrous oxide [cytosol]
   Genes: none (spontaneous)

72. Sodium proton antiporter (H:NA is 1.5) (periplasm) (NAt3_1p5pp)
   2 Sodium [cytosol] + 3 H+ [periplasm] → 3 H+ [cytosol] + 2 Sodium [periplasm]
   Genes: nhaB [b1186]

73. Sodium proton antiporter (H:NA is 2) (periplasm) (NAt3_2pp)
   Sodium [cytosol] + 2 H+ [periplasm] → 2 H+ [cytosol] + Sodium [periplasm]
   Genes: nhaA [b0019]

74. Sodium transport out via proton antiport (cytoplasm to periplasm) (NAt3pp)
   Sodium [cytosol] + H+ [periplasm] → H+ [cytosol] + Sodium [periplasm]
   Genes: mdfA [b0842] or chaA [b1216]

75. Ammonia reversible transport (periplasm) (NH4tpp)
   Ammonium [periplasm] ⇌ Ammonium [cytosol]
   Genes: amtB [b0451] (can also be spontaneous)

76. NO transport (diffusion) (NOtpp)
   Nitric oxide [periplasm] ⇌ Nitric oxide [cytosol]
   Genes: none (spontaneous)

77. O2 transport via diffusion (periplasm) (O2tpp)
   O2 [periplasm] ⇌ O2 [cytosol]
   Genes: none (spontaneous)

78. Phosphate reversible transport via symport (periplasm) (PIt2rpp)
   H+ [periplasm] + Phosphate [periplasm] ⇌ H+ [cytosol] + Phosphate [cytosol]
   Genes: pitB [b2987] or pitA [b3493]

79. Phosphate transport via ABC system (uptake, periplasm) (PIuabcpp), EC 3.6.3.27
   ATP [cytosol] + H2O [cytosol] + Phosphate [periplasm] → ADP [cytosol] + H+ [cytosol] + 2 Phosphate [cytosol]
   Genes: pstA [b3726] and pstB [b3725] and pstC [b3727] and pstS [b3728]

80. Selenate transport via proton symport (periplasm) (SELtpp)
   2 H+ [periplasm] + Selenate [periplasm] → 2 H+ [cytosol] + Selenate [cytosol]
   Genes: cysA [b2422] and cysP [b2425] and cysU [b2424] and cysW [b2423]

81. Selenate reductase (SELR)
   Menaquinol 8 + Selenate → H2O + Menaquinone 8 + Selenite  (cytosol)
   Genes: ynfE [b1587] and ynfF [b1588] and ynfG [b1589] and ynfH [b1590]

82. Selenate glutathione reductase (SELGTHR)
   4 Reduced glutathione + 2 H+ + Selenite → Selenodiglutathione + Oxidized glutathione + 3 H2O  (cytosol)

83. Selenate glutathione reductase II (SELGTHR2)
   Selenodiglutathione + H+ + NADPH → Glutathiolselenolate + Reduced glutathione + NADP+  (cytosol)

84. Selenate glutathione reductase III (SELGTHR3)
   Glutathiolselenolate + NADPH → Reduced glutathione + NADP+ + Selenide  (cytosol)

85. Arsenate reductase (ASR), EC 1.20.4.1
   Arsenate + 2 Reduced glutathione → Arsenite + Oxidized glutathione + H2O  (cytosol)
   Genes: arsC [b3503] and grxB [b1064]

86. Selenite transport via proton symport (periplasm) (SLNTtpp)
   H+ [periplasm] + Selenite [periplasm] → H+ [cytosol] + Selenite [cytosol]
   Genes: cysA [b2422] and cysP [b2425] and cysU [b2424] and cysW [b2423]

87. SO2 transport via diffusion (periplasm) (SO2tpp)
   Sulfur dioxide [periplasm] ⇌ Sulfur dioxide [cytosol]
   Genes: none (spontaneous)

88. Sulfate transport in via proton symport (periplasm to cytoplasm) (SO4t2pp)
   H+ [periplasm] + Sulfate [periplasm] → H+ [cytosol] + Sulfate [cytosol]
   Genes: dauA [b1206]

89. Sulfate transport via ABC system (periplasm) (SULabcpp), EC 3.6.3.25
   ATP [cytosol] + H2O [cytosol] + Sulfate [periplasm] → ADP [cytosol] + H+ [cytosol] + Phosphate [cytosol] + Sulfate [cytosol]
   Genes: (cysA [b2422] and cysP [b2425] and cysU [b2424] and cysW [b2423]) or (modA [b0763] and modB [b0764] and modC [b0765]) or (cysA [b2422] and cysU [b2424] and cysW [b2423] and sbp [b3917])

90. Thiosulfate transport via ABC system (periplasm) (TSULabcpp), EC 3.6.3.25
   ATP [cytosol] + H2O [cytosol] + Thiosulfate [periplasm] → ADP [cytosol] + H+ [cytosol] + Phosphate [cytosol] + Thiosulfate [cytosol]
   Genes: (cysA [b2422] and cysP [b2425] and cysU [b2424] and cysW [b2423]) or (cysA [b2422] and cysU [b2424] and cysW [b2423] and sbp [b3917])

91. Tungstate transport via ABC system (periplasm) (TUNGSabcpp), EC 3.6.3.55
   ATP [cytosol] + H2O [cytosol] + Tungstate [periplasm] → ADP [cytosol] + H+ [cytosol] + Phosphate [cytosol] + Tungstate [cytosol]
   Genes: modA [b0763] and modB [b0764] and modC [b0765]

92. Cadmium (Cd+2) ABC transporter (periplasm) (CD2abcpp), EC 3.6.3.3, 3.6.3.46
   ATP [cytosol] + Cadmium [cytosol] + H2O [cytosol] → ADP [cytosol] + H+ [cytosol] + Phosphate [cytosol] + Cadmium [periplasm]
   Genes: zntA [b3469]

93. Cadmium (+2) transport in via permease (no H+) (CD2tpp)
   Cadmium [periplasm] → Cadmium [cytosol]
   Genes: zupT [b3040]

94. Cadmium (Cd+2) transport out via proton antiport (periplasm) (CD2t3pp)
   Cadmium [cytosol] + H+ [periplasm] → H+ [cytosol] + Cadmium [periplasm]
   Genes: fieF [b3915] or zitB [b0752]

95. Cobalt (Co+2) ABC transporter (periplasm) (COBALT2abcpp)
   ATP [cytosol] + Co2+ [cytosol] + H2O [cytosol] → ADP [cytosol] + H+ [cytosol] + Phosphate [cytosol] + Co2+ [periplasm]
   Genes: zntA [b3469]

96. Cobalt transport in via permease (no H+) (COBALT2tpp)
   Co2+ [periplasm] → Co2+ [cytosol]
   Genes: zupT [b3040] or corA [b3816]

97. Cobalt (Co+2) transport out via proton antiport (periplasm) (COBALT2t3pp)
   Co2+ [cytosol] + H+ [periplasm] → H+ [cytosol] + Co2+ [periplasm]
   Genes: zitB [b0752] or fieF [b3915]

98. Potassium ABC transporter (periplasm) (Kabcpp), EC 3.6.3.10, 3.6.3.12
   ATP [cytosol] + H2O [cytosol] + Potassium [periplasm] → ADP [cytosol] + H+ [cytosol] + Potassium [cytosol] + Phosphate [cytosol]
   Genes: (kdpA [b0698] and kdpB [b0697] and kdpC [b0696]) or (kdpA [b0698] and kdpB [b0697] and kdpC [b0696] and kdpF [b4513])

99. Potassium transport out via proton antiport (periplasm) (Kt3pp)
   Potassium [cytosol] + H+ [periplasm] → H+ [cytosol] + Potassium [periplasm]
   Genes: chaA [b1216] or mdfA [b0842] or kefB [b3350] or kefC [b0047]

100. Potassium transport in via proton symport (periplasm) (Kt2pp)
   H+ [periplasm] + Potassium [periplasm] → H+ [cytosol] + Potassium [cytosol]
   Genes: (sapD [b1291] and trkA [b3290] and trkH [b3849]) or kch [b1250] or (sapD [b1291] and trkA [b3290] and trkG [b1363]) or kup [b3747]

101. Manganese (Mn+2) transport out via proton antiport (periplasm) (MN2t3pp)
   Mn2+ [cytosol] + H+ [periplasm] → H+ [cytosol] + Mn2+ [periplasm]
   Genes: fieF [b3915] or zitB [b0752]

102. Manganese transport in via permease (no H+) (MN2tpp)
   Mn2+ [periplasm] → Mn2+ [cytosol]
   Genes: zupT [b3040]

103. Nickle (Ni+2) ABC transporter (periplasm) (NI2abcpp), EC 3.6.3.24
   ATP [cytosol] + H2O [cytosol] + Nickel [cytosol] → ADP [cytosol] + H+ [cytosol] + Phosphate [cytosol] + Nickel [periplasm]
   Genes: zntA [b3469]

104. Nickel (+2) transport in via permease (no H+) (NI2tpp)
   Nickel [periplasm] → Nickel [cytosol]
   Genes: corA [b3816]

105. Nickle (Ni+2) transport out via proton antiport (periplasm) (NI2t3pp)
   Nickel [cytosol] + H+ [periplasm] → H+ [cytosol] + Nickel [periplasm]
   Genes: fieF [b3915] or zitB [b0752]

106. Nickel transport via ABC system (uptake, periplasm) (NI2uabcpp), EC 3.6.3.24
   ATP [cytosol] + H2O [cytosol] + Nickel [periplasm] → ADP [cytosol] + H+ [cytosol] + Nickel [cytosol] + Phosphate [cytosol]
   Genes: (nikA [b3476] and nikB [b3477] and nikC [b3478] and nikD [b3479] and nikE [b3480]) or mgtA [b4242]

107. Nitrite transport in via proton symport, reversible (periplasm) (NO2t2rpp)
   H+ [periplasm] + Nitrite [periplasm] ⇌ H+ [cytosol] + Nitrite [cytosol]
   Genes: nirC [b3367] or narK [b1223]

108. Nitrate transport in via nitrite antiport (periplasm) (NO3t7pp)
   Nitrite [cytosol] + Nitrate [periplasm] → Nitrate [cytosol] + Nitrite [periplasm]
   Genes: narK [b1223] or narU [b1469]

109. Zinc (Zn+2) ABC transporter, efflux (periplasm) (ZN2abcpp), EC 3.6.3.5
   ATP [cytosol] + H2O [cytosol] + Zinc [cytosol] → ADP [cytosol] + H+ [cytosol] + Phosphate [cytosol] + Zinc [periplasm]
   Genes: zntA [b3469]

110. Zinc transport in via permease (no H+) (ZN2tpp)
   Zinc [periplasm] → Zinc [cytosol]
   Genes: zupT [b3040]

111. Zinc (Zn+2) transport out via proton antiport (periplasm) (ZN2t3pp)
   Zinc [cytosol] + H+ [periplasm] → H+ [cytosol] + Zinc [periplasm]
   Genes: fieF [b3915] or zitB [b0752]

112. Zinc (Zn+2) transport via ABC system (periplasm) (ZNabcpp), EC 3.6.3.5
   ATP [cytosol] + H2O [cytosol] + Zinc [periplasm] → ADP [cytosol] + H+ [cytosol] + Phosphate [cytosol] + Zinc [cytosol]
   Genes: znuA [b1857] and znuB [b1859] and znuC [b1858]